Folate biosynthesis in Wolbachia endosymbiont of Drosophila simulans wNo
Subsystem of Path2Models BMID000000142654, a genome-scale metabolic model of Wolbachia endosymbiont of Drosophila simulans wNo. It holds 13 reactions and 4 genes.
The model assigns no subsystems; reactions are grouped by the KEGG pathway of their KEGG reaction, so a group may be only a fragment of its pathway. Arrows are two-way because the pipeline did not curate directions.

- H(+) + NADH(2-) + folate <-> dihydrofolate(2-) + NAD(+) in the intracellular. dihydrofolate:NAD+ oxidoreductase (EC 1.5.1.3), encoded by wNo_03600. KEGG R02235.
- H(+) + NADH(2-) + dihydrofolate(2-) <-> (6S)-5,6,7,8-tetrahydrofolate + NAD(+) in the intracellular. 5,6,7,8-tetrahydrofolate:NAD+ oxidoreductase (EC 1.5.1.3), encoded by wNo_03600. KEGG R00936.
- 2 H(+) + 2 NADH(2-) + folate <-> (6S)-5,6,7,8-tetrahydrofolate + 2 NAD(+) in the intracellular. 5,6,7,8-tetrahydrofolate:NAD+ oxidoreductase (EC 1.5.1.3), encoded by wNo_03600. KEGG R00937.
- H(+) + dihydrofolate(2-) + NADPH <-> NADP(+) + (6S)-5,6,7,8-tetrahydrofolate in the intracellular. 5,6,7,8-tetrahydrofolate:NADP+ oxidoreductase (EC 1.5.1.3), encoded by wNo_03600. KEGG R00939.
- H(+) + NADPH + folate <-> dihydrofolate(2-) + NADP(+) in the intracellular. dihydrofolate:NADP+ oxidoreductase (EC 1.5.1.3), encoded by wNo_03600. KEGG R02236.
- H(+) + dihydrofolate(2-) + ADP + phosphate <-> ATP + L-glutamate + 7,8-dihydropteroate in the intracellular. 7,8-dihydropteroate:L-glutamate ligase (ADP-forming) (EC 6.3.2.12, 6.3.2.17), encoded by wNo_05800. KEGG R02237.
- 2-Amino-4-hydroxy-6-hydroxymethyl-7,8-dihydropteridine diphosphate + 4-aminobenzoate <-> diphosphate(3-) + 7,8-dihydropteroate in the intracellular. 2-amino-4-hydroxy-6-hydroxymethyl-7,8-dihydropteridine-diphosphate:4-aminobenzoate 2-amino-4-hydroxydihydropteridine-6-methenyltransferase (EC 2.5.1.15), encoded by wNo_03610. KEGG R03067.
- H2O + 7,8-dihydropteroate <-> 4-aminobenzoate + 2-amino-6-(hydroxymethyl)-7,8-dihydropteridin-4-ol in the intracellular. 2-amino-4-hydroxy-6-hydroxymethyl-7,8-dihydropteridine:4-aminobenzoate 2-amino-4-hydroxydihydropteridine-6-methenyltransferase (EC 2.5.1.15), encoded by wNo_03610. KEGG R03066.
- H(+) + 2-Amino-4-hydroxy-6-hydroxymethyl-7,8-dihydropteridine diphosphate + AMP <-> ATP + 2-amino-6-(hydroxymethyl)-7,8-dihydropteridin-4-ol in the intracellular. ATP:2-amino-4-hydroxy-6-hydroxymethyl-7,8-dihydropteridine 6'-pyrophosphotransferase (EC 2.7.6.3), encoded by wNo_03610. KEGG R03503.
- 7,8-dihydroneopterin <-> glycolaldehyde + 2-amino-6-(hydroxymethyl)-7,8-dihydropteridin-4-ol in the intracellular. 2-amino-4-hydroxy-6-(D-erythro-1,2,3-trihydroxypropyl)-7,8-dihydropteridine glycolaldehyde-lyase (EC 4.1.2.25), encoded by wNo_03620. KEGG R03504.
- Tetrahydrofolyl-[Glu](n) + ATP + L-glutamate <-> Tetrahydrofolyl-[Glu](n) + ADP + phosphate in the intracellular. Tetrahydrofolyl-[Glu](n):L-glutamate gamma-ligase (ADP-forming) (EC 6.3.2.17), encoded by wNo_05800. KEGG R04241.
- ATP + (6S)-5,6,7,8-tetrahydrofolate + L-glutamate <-> a tetrahydrofolate-glutamate + ADP + phosphate in the intracellular. Tetrahydrofolate:L-glutamate gamma-ligase (ADP-forming) (EC 6.3.2.17), encoded by wNo_05800. KEGG R00942.
- 2 H(+) + 2 NADPH + folate <-> 2 NADP(+) + (6S)-5,6,7,8-tetrahydrofolate in the intracellular. 5,6,7,8-tetrahydrofolate:NADP+ oxidoreductase (EC 1.5.1.3), encoded by wNo_03600. KEGG R00940.

Genes: wNo_03600, wNo_05800, wNo_03610, wNo_03620